One subsystem of PlantCoreMetabolism v1.3.0 (NAMlab/PlantEd), a genome-scale metabolic model of an organism or community that the file does not name: 3 reactions.

- 2-KETOGLUTARATE + TYR <-> 0.53 H+ + GLT + P-HYDROXY-PHENYLPYRUVATE in the cytoplasm. TYROSINE-AMINOTRANSFERASE-RXN:Tyrosine aminotransferase (EC 2.6.1.5), no gene assigned.
- 2-KETOGLUTARATE + TYR <-> P-HYDROXY-PHENYLPYRUVATE + 0.53 H+ + GLT in the cytoplasm. TYROSINE-AMINOTRANSFERASE-RXN:Tyrosine aminotransferase (EC 2.6.1.5), no gene assigned.
- 2-KETOGLUTARATE + TYR <-> P-HYDROXY-PHENYLPYRUVATE + 0.53 H+ + GLT in the cytoplasm. TYROSINE-AMINOTRANSFERASE-RXN:Tyrosine aminotransferase (EC 2.6.1.5), no gene assigned.

Subsystem: 4-hydroxyphenylpyruvatebiosynthesis, tyrosinedegradationI